One subsystem of SRR9219851.asm1 (Gibbons-Lab/2021_microbiome_course_data), a genome-scale metabolic model of an organism or community that the file does not name: 3 reactions and 2 genes.
The model file names no subsystems; reactions are grouped by the subsystem or pathway that their identifiers have in BiGG, VMH, KEGG or MetaCyc, so a group may be only a fragment of its pathway.

1. GDOCBIK
   Adenosyl cobinamide + GTP <-> Adenosyl cobinamide phosphate + GDP + H+  (cytosol)
   Genes: k141_274_3

2. SAMU3
   S-Adenosyl-L-methionine + 7 H+ + Uroporphyrinogen III -> S-Adenosyl-L-homocysteine + Precorrin-1  (cytosol)
   Genes: k141_310_93

3. ALMPC
   S-Adenosyl-L-methionine + Precorrin-1 -> S-Adenosyl-L-homocysteine + Dihydrosirohydrochlorin + 8 H+  (cytosol)
   Genes: k141_310_93

Genes: k141_310_93, k141_274_3

Subsystem: Vitamin B12 and protoheme metabolism